One subsystem of L_sakei_subsp_sakei (behzadk/ParaGEM), a genome-scale metabolic model of an organism or community that the file does not name: 67 reactions and 49 genes.
The model file names no subsystems; reactions are grouped by the subsystem or pathway that their identifiers have in BiGG, VMH, KEGG or MetaCyc, so a group may be only a fragment of its pathway.

reaction | equation | compartment | EC | gene rule | PMID
S-Propane-1,2-diol facilitated transport | (S)-Propane-1,2-diol [extracellular space] <=> (S)-Propane-1,2-diol [cytosol] | several | - | - | -
5-dehydro-D-gluconate reductase | 5-Dehydro-D-gluconate + H+ + NADPH <=> D-Gluconate + NADP+ | cytosol | 1.1.1.69 | KRK70084_1 | -
Gluconokinase | ATP + D-Gluconate => 6-Phospho-D-gluconate + ADP + H+ | cytosol | 2.7.1.12 | KRK71184_1 | -
N-Acetylneuraminate lyase | N-Acetylneuraminate => N-Acetyl-D-mannosamine + Pyruvate | cytosol | 4.1.3.3 | - | -
N-acetyl-D-mannosamine kinase | N-Acetyl-D-mannosamine + ATP => N-Acetyl-D-mannosamine 6-phosphate + ADP + H+ | cytosol | 2.7.1.60 | KRK70061_1 | -
N-acetylmannosamine 6-phosphate epimerase | N-Acetyl-D-mannosamine 6-phosphate <=> N-Acetyl-D-glucosamine 6-phosphate | cytosol | 5.1.3.9 | KRK70692_1 | -
N-acetylglucosamine-6-phosphate deacetylase | N-Acetyl-D-glucosamine 6-phosphate + H2O => Acetate + D-Glucosamine 6-phosphate | cytosol | 3.5.1.25 | KRK70639_1 | -
Glucosamine-6-phosphate deaminase | D-Glucosamine 6-phosphate + H2O => D-Fructose 6-phosphate + Ammonium | cytosol | 3.5.99.6 | KRK70238_1 | -
D-fructose 6-phosphate phosphatase | D-Fructose 6-phosphate + H2O => D-Fructose + Phosphate | cytosol | - | KRK69974_1 | -
Hexokinase (D-fructose:ATP) | ATP + D-Fructose => ADP + D-Fructose 6-phosphate + H+ | cytosol | 2.7.1.4 | KRK69368_1 | -
Mannose-6-phosphate isomerase | D-Mannose 6-phosphate <=> D-Fructose 6-phosphate | cytosol | 5.3.1.8 | KRK69531_1 | -
Alcohol dehydrogenase (glycerol) | D-Glyceraldehyde + H+ + NADH <=> Glycerol + NAD+ | cytosol | 1.1.1.72 | KRK71219_1 | -
Glycerol kinase | ATP + Glycerol => ADP + Glycerol 3-phosphate + H+ | cytosol | 2.7.1.30 | KRK71985_1 | -
Glycerol-3-phosphate dehydrogenase (NADP) | Glycerol 3-phosphate + NADP+ <=> Dihydroxyacetone phosphate + H+ + NADPH | cytosol | 1.1.1.94 | KRK70063_1 | -
Rhamnulose-1-phosphate aldolase | L-Rhamnulose 1-phosphate <=> Dihydroxyacetone phosphate + L-Lactaldehyde | cytosol | 4.1.2.19 | KRK69082_1 | -
Tagatose-bisphosphate aldolase | D-Tagatose 1,6-biphosphate <=> Dihydroxyacetone phosphate + Glyceraldehyde 3-phosphate | cytosol | 4.1.2.40 | KRK68474_1 | -
Lactaldehyde dehydrogenase | H2O + L-Lactaldehyde + NAD+ => 2 H+ + L-Lactate + NADH | cytosol | 1.2.1.22 | - | -
Glycerol-3-phosphatase | Glycerol 3-phosphate + H2O => Glycerol + Phosphate | cytosol | 3.1.3.21 | KRK69974_1 | -
Alcohol dehydrogenase (butanol) | NAD+ + Butanol <=> Butanal + H+ + NADH | cytosol | 1.1.1, 1.1.1.- | KRK71219_1 | -
Butyraldehyde:ferredoxin oxidoreductase | Butanal + H2O + Ferredoxin (oxidized form 4:2) <=> Butyrate (n-C4:0) + 3 H+ + Ferredoxin (reduced form 4:2) | cytosol | - | - | -
Pyruvate synthase | 2-Oxobutanoate + CoA + Ferredoxin (oxidized form 4:2) <=> CO2 + H+ + Propanoyl-CoA + Ferredoxin (reduced form 4:2) | cytosol | - | - | -
4-methyl-2-oxopentaoate dehydrogenase (ferredoxin) | 4-Methyl-2-oxopentanoate + CoA + Ferredoxin (oxidized form 4:2) <=> CO2 + H+ + Isovaleryl-CoA + Ferredoxin (reduced form 4:2) | cytosol | - | - | -
3-methyl-2-oxobutanoate dehydrogenase (ferredoxin) | 3-Methyl-2-oxobutanoate + CoA + Ferredoxin (oxidized form 4:2) <=> CO2 + H+ + Isobutyryl-CoA + Ferredoxin (reduced form 4:2) | cytosol | - | - | -
3-methyl-2-oxopentanoate dehydrogenase (ferredoxin) | (S)-3-Methyl-2-oxopentanoate + CoA + Ferredoxin (oxidized form 4:2) <=> CO2 + H+ + 2-Methylbutanoyl-CoA + Ferredoxin (reduced form 4:2) | cytosol | - | - | -
Phosphate acetyltransferase | Phosphate + Propanoyl-CoA => CoA + Propanoyl phosphate | cytosol | 2.3.1.8 | KRK71500_1 | -
Propionate kinase | ADP + Propanoyl phosphate <=> ATP + Propionate (n-C3:0) | cytosol | 2.7.2.15 | KRK70716_1 or KRK71455_1 | -
Acetate-CoA ligase (ADP-forming) | ATP + CoA + Propionate (n-C3:0) => ADP + Phosphate + Propanoyl-CoA | cytosol | 6.2.1.13 | - | -
L-fucose isomerase | D Arabinose <=> D-Ribulose | cytosol | 5.3.1.3 | KRK70295_1 | -
L-arabinose isomerase | L-Arabinose <=> L-Ribulose | cytosol | 5.3.1.4 | KRK69939_1 | -
L-ribulokinase (L-ribulose) | ATP + L-Ribulose => ADP + H+ + L-Ribulose 5-phosphate | cytosol | 2.7.1.16 | KRK69941_1 | -
L-ribulose-phosphate 4-epimerase | L-Ribulose 5-phosphate <=> D-Xylulose 5-phosphate | cytosol | 5.1.3.4 | KRK69940_1 | -
Arginine deiminase | L-Arginine + H2O => L-Citrulline + Ammonium | cytosol | 3.5.3.6 | KRK70287_1 | -
6-phospho-beta-glucosidase | H2O + 6pgg c => D-Glucose 6-phosphate + D-Glucose | cytosol | - | KRK70586_1 | -
Phosphoglucomutase | D-Glucose 1-phosphate <=> D-Glucose 6-phosphate | cytosol | 5.4.2.5 | KRK71515_1 or KRK72174_1 | -
Cytidine hydrolase | Cytidine + H2O => Cytosine + D-Ribose | cytosol | 3.2.2.8 | KRK71224_1 | -
Ribokinase | ATP + D-Ribose => ADP + H+ + Alpha-D-Ribose 5-phosphate | cytosol | 2.7.1.15 | KRK71222_1 or KRK71299_1 | -
Phosphopentomutase | Alpha-D-Ribose 1-phosphate <=> Alpha-D-Ribose 5-phosphate | cytosol | 5.4.2, 5.4.2.2, 5.4.2.7 | KRK72138_1 | -
Ribose 5-phosphate phosphatase | H2O + Alpha-D-Ribose 5-phosphate => Phosphate + D-Ribose | cytosol | - | KRK69974_1 | -
2-dehydro-3-deoxygluconokinase | 2-Dehydro-3-deoxy-D-gluconate + ATP => 2-Dehydro-3-deoxy-D-gluconate 6-phosphate + ADP + H+ | cytosol | 2.7.1.45 | KRK71191_1 | -
Deoxyribokinase | ATP + Deoxyribose => 2-Deoxy-D-ribose 5-phosphate + ADP + H+ | cytosol | 2.7.1.15 | KRK71299_1 | -
Deoxyribose-phosphate aldolase | 2-Deoxy-D-ribose 5-phosphate => Acetaldehyde + Glyceraldehyde 3-phosphate | cytosol | 4.1.2.4 | KRK72137_1 | -
Phosphopentomutase 2 (deoxyribose) | 2-Deoxy-D-ribose 1-phosphate <=> 2-Deoxy-D-ribose 5-phosphate | cytosol | 5.4.2.7 | KRK72138_1 | -
Beta-fructofuranosidase | H2O + Sucrose 6-phosphate => D-Fructose + D-Glucose 6-phosphate | cytosol | 3.2.1.26 | KRK69371_1 | -
Fructose-1-phosphate kinase | ATP + D-Fructose 1-phosphate => ADP + D-Fructose 1,6-bisphosphate + H+ | cytosol | 2.7.1.56 | KRK72384_1 | -
A-galactosidase (melibiose) | H2O + Melibiose => D-Galactose + D-Glucose | cytosol | 3.2.1.22 | KRK69373_1 | -
Galactokinase | ATP + D-Galactose <=> ADP + Alpha-D-Galactose 1-phosphate + H+ | cytosol | 2.7.1.6 | KRK72105_1 | -
Glycolate oxidase | 2-Demethylmenaquinone 8 + Glycolate => 2-Demethylmenaquinol 8 + Glyoxylate | cytosol | - | - | -
Glucuronate isomerase (D-glucuronate) | D-Glucuronate <=> D-Fructuronate | cytosol | 5.3.1.12 | KRK71380_1 | -
Glucuronate isomerase (D-galacturonate) | D-Galacturonate <=> D-Tagaturonate | cytosol | 5.3.1.12 | KRK71380_1 | -
Ketoinositol reductase | Myo-Inositol + NADP+ <=> H+ + NADPH + 2-Inosose | cytosol | - | KRK70614_1 | -
B-galactosidase | H2O + Lactose => D-Galactose + D-Glucose | cytosol | 3.2.1.23 | KRK70758_1 or KRK71331_1 | -
Maltodextrin glucosidase (maltoheptaose) | H2O + Maltoheptaose => D-Glucose + Maltohexaose | cytosol | 3.2.1.20 | KRK69369_1 | -
Maltodextrin glucosidase (maltohexaose) | H2O + Maltohexaose => D-Glucose + Maltopentaose | cytosol | 3.2.1.20 | KRK69369_1 | -
Maltodextrin glucosidase (maltopentaose) | H2O + Maltopentaose => D-Glucose + Maltotetraose | cytosol | 3.2.1.74 | KRK69369_1 | -
Maltodextrin glucosidase (maltotetraose) | H2O + Maltotetraose => D-Glucose + Maltotriose | cytosol | - | KRK69369_1 | -
Maltodextrin glucosidase (maltotriose) | H2O + Maltotriose => D-Glucose + Maltose | cytosol | 3.2.1.20 | KRK69369_1 | -
2-Oxobutanoate formate lyase | 2-Oxobutanoate + CoA => Formate + Propanoyl-CoA | cytosol | 2.3.1.54 | KRK72314_1 or (KRK72313_1 and KRK72314_1) | -
Phosphofructokinase | ATP + D-Tagatose 6-phosphate => ADP + H+ + D-Tagatose 1,6-biphosphate | cytosol | 2.7.1.56 | KRK72370_1 | -
Phosphomannomutase | D-Mannose 1-phosphate <=> D-Mannose 6-phosphate | cytosol | 5.4.2.8 | KRK70066_1 | -
Mannose 6-phosphate phosphatase | H2O + D-Mannose 6-phosphate => D-Mannose + Phosphate | cytosol | - | KRK69974_1 | -
Hexokinase (D-mannose:ATP) | ATP + D-Mannose => ADP + H+ + D-Mannose 6-phosphate | cytosol | 2.7.1.7 | - | -
L-rhamnose isomerase | L-Rhamnose <=> L-Rhamnulose | cytosol | 5.3.1.14 | KRK69081_1 | -
Rhamnulokinase | ATP + L-Rhamnulose => ADP + H+ + L-Rhamnulose 1-phosphate | cytosol | 2.7.1.5 | KRK69079_1 | -
Sucrose hydrolyzing enzyme | H2O + Sucrose => D-Fructose + D-Glucose | cytosol | 3.2.1.48 | KRK69369_1 or KRK69371_1 | -
Trehalose-6-phosphate hydrolase | H2O + Alpha,alpha'-Trehalose 6-phosphate => D-Glucose 6-phosphate + D-Glucose | cytosol | 3.2.1.93 | KRK69668_1 | -
UDPglucose 4-epimerase | UDPglucose <=> UDPgalactose | cytosol | 5.1.3.2 | KRK70057_1 or KRK72106_1 | -
Uridine hydrolase | H2O + Uridine => D-Ribose + Uracil | cytosol | 3.2.2.3 | KRK71224_1 | -

Subsystem: Alternate Carbon Metabolism